Propanoate metabolism in Staphylococcus aureus 3957
Subsystem of AGORA2 Staphylococcus aureus 3957, a genome-scale metabolic model of Staphylococcus aureus 3957, version 2.01. It holds 5 reactions and 7 genes.

1. Acetoacetyl Coenzyme A:Acetate Coa-Transferase, EC 6.2.1.16
   Acetoacetate + ATP + Coenzyme A → Acetoacetyl-CoA + AMP + Diphosphate  (cytosol)
   Genes: unknown gene and (G348_RS0112465 or G348_RS0112730 or G348_RS0106730)

2. 2-Oxobutanoate formate lyase, EC 2.3.1.54
   2-Oxobutanoate + Coenzyme A → Formate + Propanoyl-CoA  (cytosol)
   Genes: G348_RS0112675

3. Phosphate acetyltransferase, EC 2.3.1.8
   hydrogenphosphate + Propanoyl-CoA → Coenzyme A + Propanoyl phosphate  (cytosol)
   Genes: G348_RS0106795

4. Propionate kinase, EC 2.7.2.1
   ADP + Propanoyl phosphate ⇌ ATP + Propionate  (cytosol)
   Genes: G348_RS0100740

5. Acetate Coenzyme A Ligase (ADP-Forming), EC 6.2.1.13
   ATP + Coenzyme A + Propionate → ADP + hydrogenphosphate + Propanoyl-CoA  (cytosol)
   Genes: G348_RS0103580 and unknown gene

Genes: G348_RS0112465, G348_RS0112730, G348_RS0106730, G348_RS0103580, G348_RS0112675, G348_RS0100740, G348_RS0106795